Organism: Bacteroides dorei DSM 17855
Category: Metabolite Pathway / Metabolic
Propagated by homology from SMP0000829

Summary:
Serine biosynthesis is a major metabolic pathway in E. coli. Its end product, serine, is not only used in protein synthesis, but also as a precursor for the biosynthesis of glycine, cysteine, tryptophan, and phospholipids. In addition, it directly or indirectly serves as a source of one-carbon units for the biosynthesis of various compounds. The biosynthesis of serine starts with 3-phosphoglyceric acid being metabolized by a NAD driven D-3-phosphoglycerate dehydrogenase / α-ketoglutarate reductase resulting in the release of a NADH, a hydrogen ion and a phosphohydroxypyruvic acid. The latter compound then interacts with an L-glutamic acid through a 3-phosphoserine aminotransferase / phosphohydroxythreonine aminotransferase resulting in oxoglutaric acid and DL-D-phosphoserine. The DL-D-phosphoserine can also be imported into the cytoplasm through a phosphonate ABC transporter. The DL-D-phosphoserine is dephosphorylated by interacting with a water molecule through a phosphoserine phosphatase resulting in the release of a phosphate and an L-serine L-serine is then metabolized by being dehydrated through either a L-serine dehydratase 2 or a L-serine dehydratase 1 resulting in the release of a water molecule, a hydrogen ion and a 2-aminoacrylic acid. The latter compound is an isomer of a 2-iminopropanoate which reacts spontaneously with a water molecule and a hydrogen ion resulting in the release of Ammonium and pyruvic acid. Pyruvic acid then interacts with a coenzyme A through a NAD driven pyruvate dehydrogenase complex resulting in the release of a NADH, a carbon dioxide and an acetyl-CoA.

Pathway: Serine Biosynthesis and Metabolism (SMP0399931, PW339965)